A KEGG organism pathway
Organism: Cercospora beticola (Eukaryotes > Fungi > Ascomycetes > Dothideomycetes) (part 2 of 3)
Genes are placed on KEGG's reference pathway by orthology. The organism may not use every step.

## Reaction sequence 19
Step 2: 3-Methyl-2-oxobutanoic acid <=> 2-Dehydropantoate. 5,10-Methylenetetrahydrofolate + 3-Methyl-2-oxobutanoic acid + H2O <=> Tetrahydrofolate + 2-Dehydropantoate (R01226, EC 2.1.2.11). Catalysed by 3-methyl-2-oxobutanoate hydroxymethyltransferase: CB0940_01764.
Step 3: 2-Dehydropantoate <=> (R)-Pantoate. (R)-Pantoate + NADP+ <=> 2-Dehydropantoate + NADPH + H+ (R02472, EC 1.1.1.169). Catalysed by 2-dehydropantoate 2-reductase: CB0940_02227, CB0940_03676, CB0940_08503, CB0940_12068.
Step 4: New starting compound: L-Aspartate <=> beta-Alanine. L-Aspartate <=> beta-Alanine + CO2 (R00489, EC 4.1.1.15). Catalysed by glutamate decarboxylase: CB0940_02152, CB0940_02419.
Step 5: (R)-Pantoate + beta-Alanine <=> Pantothenate. ATP + (R)-Pantoate + beta-Alanine <=> AMP + Diphosphate + Pantothenate (R02473, EC 6.3.2.1). Catalysed by pantoate--beta-alanine ligase: CB0940_06931.

## Reaction sequence 20 (genes listed for only part of it)
Step 1: L-Aspartate <=> 4-Phospho-L-aspartate. ATP + L-Aspartate <=> ADP + 4-Phospho-L-aspartate (R00480, EC 2.7.2.4). Catalysed by aspartate kinase: CB0940_09339.
Step 2: 4-Phospho-L-aspartate <=> L-Aspartate 4-semialdehyde. L-Aspartate 4-semialdehyde + Orthophosphate + NADP+ <=> 4-Phospho-L-aspartate + NADPH + H+ (R02291, EC 1.2.1.11). Catalysed by aspartate-semialdehyde dehydrogenase: CB0940_02250.
Step 3: L-Aspartate 4-semialdehyde <=> L-Homoserine. L-Homoserine + NAD+ <=> L-Aspartate 4-semialdehyde + NADH + H+ (R01773, EC 1.1.1.3). Catalysed by homoserine dehydrogenase: CB0940_05982. Alternatively: L-Homoserine + NADP+ <=> L-Aspartate 4-semialdehyde + NADPH + H+ (R01775, EC 1.1.1.3). Catalysed by homoserine dehydrogenase: CB0940_05982.
Step 4: L-Homoserine <=> O-Phospho-L-homoserine. Reaction R01771. No gene is listed for this step.
Step 5: O-Phospho-L-homoserine <=> L-Threonine. O-Phospho-L-homoserine + H2O <=> L-Threonine + Orthophosphate (R01466, EC 4.2.3.1). Catalysed by threonine synthase: CB0940_07169.

## Reaction sequence 21 (genes listed for only part of it)
Step 1: Ammonia <=> L-Glutamine. ATP + L-Glutamate + Ammonia <=> ADP + Orthophosphate + L-Glutamine (R00253, EC 6.3.1.2). Catalysed by glutamine synthetase: CB0940_00923, CB0940_07871.
Step 2: L-Glutamine <=> Carbamoyl phosphate. 2 ATP + L-Glutamine + HCO3- + H2O <=> 2 ADP + Orthophosphate + L-Glutamate + Carbamoyl phosphate (R00575, EC 6.3.5.5). Catalysed by carbamoyl-phosphate synthase large subunit: CB0940_03847; carbamoyl-phosphate synthase small subunit: CB0940_08852; carbamoyl-phosphate synthase / aspartate carbamoyltransferase: CB0940_06934.
Step 3: Carbamoyl phosphate <=> L-Citrulline. Carbamoyl phosphate + L-Ornithine <=> Orthophosphate + L-Citrulline (R01398, EC 2.1.3.3). Catalysed by ornithine carbamoyltransferase: CB0940_04903.
Step 4: L-Citrulline <=> N-(L-Arginino)succinate. ATP + L-Citrulline + L-Aspartate <=> AMP + Diphosphate + N-(L-Arginino)succinate (R01954, EC 6.3.4.5). Catalysed by argininosuccinate synthase: CB0940_06555.
Step 5: N-(L-Arginino)succinate <=> L-Arginine. N-(L-Arginino)succinate <=> Fumarate + L-Arginine (R01086, EC 4.3.2.1). Catalysed by argininosuccinate lyase: CB0940_05162.
Step 6: L-Arginine <=> CO2 + Ammonia. Reaction R13308. No gene is listed for this step.

## Further reactions
  Cycloartenol <=> 24-Methylidenecycloartanol. Cycloartenol + S-Adenosyl-L-methionine <=> 24-Methylidenecycloartanol + S-Adenosyl-L-homocysteine (R07481, EC 2.1.1.41). Catalysed by sterol 24-C-methyltransferase: CB0940_01475, CB0940_06157.
  Obtusifoliol <=> 4alpha-Methyl-5alpha-ergosta-8,14,24(28)-trien-3beta-ol. Obtusifoliol + 3 [Reduced NADPH---hemoprotein reductase] + 3 Oxygen <=> 4alpha-Methyl-5alpha-ergosta-8,14,24(28)-trien-3beta-ol + Formate + 3 [Oxidized NADPH---hemoprotein reductase] + 4 H2O (R05731, EC 1.14.14.154). Catalysed by sterol 14alpha-demethylase: CB0940_05116, CB0940_11379.
  4alpha-Methyl-5alpha-ergosta-8,14,24(28)-trien-3beta-ol <=> 4alpha-Methylfecosterol. 4alpha-Methyl-5alpha-ergosta-8,14,24(28)-trien-3beta-ol + NADPH + H+ <=> 4alpha-Methylfecosterol + NADP+ (R07483, EC 1.3.1.70). Catalysed by Delta14-sterol reductase: CB0940_01327.
  4alpha-Methylfecosterol <=> 24-Methylenelophenol (R07484, EC 5.3.3.5). Catalysed by cholestenol Delta-isomerase: CB0940_03441.
  Delta7-Avenasterol <=> 5-Dehydroavenasterol. Delta7-Avenasterol + 2 Ferrocytochrome b5 + Oxygen + 2 H+ <=> 5-Dehydroavenasterol + 2 Ferricytochrome b5 + 2 H2O (R07486, EC 1.14.19.20). Catalysed by Delta7-sterol 5-desaturase: CB0940_09933.
  5-Dehydroavenasterol <=> Isofucosterol (R07487, EC 1.3.1.21). Catalysed by 7-dehydrocholesterol reductase: CB0940_11579.
  5-Dehydroepisterol <=> 24-Methylenecholesterol (R07492, EC 1.3.1.21). Catalysed by 7-dehydrocholesterol reductase: CB0940_11579.
  OPC8-CoA <=> trans-2-Enoyl-OPC8-CoA. OPC8-CoA + FAD <=> trans-2-Enoyl-OPC8-CoA + FADH2 (R07888, EC 1.3.3.6). Catalysed by acyl-CoA oxidase: CB0940_01628, CB0940_04877.
  3-Oxo-OPC8-CoA <=> OPC6-CoA. OPC6-CoA + Acetyl-CoA <=> CoA + 3-Oxo-OPC8-CoA (R07891, EC 2.3.1.16). Catalysed by acetyl-CoA acyltransferase 1: CB0940_03290, CB0940_06110, CB0940_07986.
  OPC6-CoA <=> trans-2-Enoyl-OPC6-CoA. OPC6-CoA + FAD <=> trans-2-Enoyl-OPC6-CoA + FADH2 (R07892, EC 1.3.3.6). Catalysed by acyl-CoA oxidase: CB0940_01628, CB0940_04877.
  3-Oxo-OPC6-CoA <=> OPC4-CoA. OPC4-CoA + Acetyl-CoA <=> CoA + 3-Oxo-OPC6-CoA (R07895, EC 2.3.1.16). Catalysed by acetyl-CoA acyltransferase 1: CB0940_03290, CB0940_06110, CB0940_07986.
  OPC4-CoA <=> trans-2-Enoyl-OPC4-CoA. OPC4-CoA + FAD <=> trans-2-Enoyl-OPC4-CoA + FADH2 (R07896, EC 1.3.3.6). Catalysed by acyl-CoA oxidase: CB0940_01628, CB0940_04877.
  3-Oxo-OPC4-CoA <=> (+)-7-Isojasmonic acid CoA. (+)-7-Isojasmonic acid CoA + Acetyl-CoA <=> CoA + 3-Oxo-OPC4-CoA (R07899, EC 2.3.1.16). Catalysed by acetyl-CoA acyltransferase 1: CB0940_03290, CB0940_06110, CB0940_07986.
  L-Phenylalanine <=> trans-Cinnamate. L-Phenylalanine <=> trans-Cinnamate + Ammonia (R00697, EC 4.3.1.24). Catalysed by phenylalanine ammonia-lyase: CB0940_00840.
  4-Coumarate <=> p-Coumaroyl-CoA. ATP + 4-Coumarate + CoA <=> AMP + Diphosphate + p-Coumaroyl-CoA (R01616, EC 6.2.1.12). Catalysed by 4-coumarate--CoA ligase: CB0940_00188, CB0940_00326, CB0940_01166, CB0940_02855, CB0940_10820.
  ent-Kaurene <=> Kaur-16-en-18-ol. ent-Kaurene + [Reduced NADPH---hemoprotein reductase] + Oxygen <=> Kaur-16-en-18-ol + [Oxidized NADPH---hemoprotein reductase] + H2O (R06291, EC 1.14.14.86). Catalysed by ent-kaurene oxidase: CB0940_09969.
  Kaur-16-en-18-ol <=> Kaur-16-en-18-al. Kaur-16-en-18-ol + [Reduced NADPH---hemoprotein reductase] + Oxygen <=> Kaur-16-en-18-al + [Oxidized NADPH---hemoprotein reductase] + 2 H2O (R06292, EC 1.14.14.86). Catalysed by ent-kaurene oxidase: CB0940_09969.
  Kaur-16-en-18-al <=> Kaur-16-en-18-oic acid. Kaur-16-en-18-al + [Reduced NADPH---hemoprotein reductase] + Oxygen <=> Kaur-16-en-18-oic acid + [Oxidized NADPH---hemoprotein reductase] + H2O (R06293, EC 1.14.14.86). Catalysed by ent-kaurene oxidase: CB0940_09969.
  L-Glutamate <=> L-Glutamyl-tRNA(Glu). tRNA(Glu) + L-Glutamate + ATP <=> L-Glutamyl-tRNA(Glu) + Diphosphate + AMP (R05578, EC 6.1.1.17). Catalysed by glutamyl-tRNA synthetase: CB0940_03207, CB0940_09425.
  4-Hydroxybenzoate + all-trans-Polyprenyl diphosphate <=> 4-Hydroxy-3-polyprenylbenzoate. all-trans-Polyprenyl diphosphate + 4-Hydroxybenzoate <=> 4-Hydroxy-3-polyprenylbenzoate + Diphosphate (R05000, EC 2.5.1.39). Catalysed by 4-hydroxybenzoate polyprenyltransferase: CB0940_04546.
  2-Methoxy-6-all-trans-polyprenyl-1,4-benzoquinol <=> 5-Methoxy-2-methyl-3-(all-trans-polyprenyl)benzene-1,4-diol. S-Adenosyl-L-methionine + 2-Methoxy-6-all-trans-polyprenyl-1,4-benzoquinol <=> S-Adenosyl-L-homocysteine + 5-Methoxy-2-methyl-3-(all-trans-polyprenyl)benzene-1,4-diol (R09737, EC 2.1.1.201). Catalysed by 2-methoxy-6-polyprenyl-1,4-benzoquinol methylase: CB0940_01419.
  D-Fructose 6-phosphate <=> D-Mannose 6-phosphate. D-Mannose 6-phosphate <=> D-Fructose 6-phosphate (R00772, EC 5.3.1.8). Catalysed by mannose-6-phosphate isomerase: CB0940_01083, CB0940_01961.
  D-Mannose 6-phosphate <=> D-Mannose 1-phosphate (R01818, EC 5.4.2.8). Catalysed by phosphomannomutase: CB0940_11241.
  D-Mannose 1-phosphate <=> GDP-mannose. GTP + D-Mannose 1-phosphate <=> Diphosphate + GDP-mannose (R00885, EC 2.7.7.13). Catalysed by mannose-1-phosphate guanylyltransferase: CB0940_00156, CB0940_08780.
  L-Methionine <=> S-Adenosyl-L-methionine. Orthophosphate + Diphosphate + S-Adenosyl-L-methionine <=> ATP + L-Methionine + H2O (R00177, EC 2.5.1.6). Catalysed by S-adenosylmethionine synthetase: CB0940_10678.
  L-Aspartate 4-semialdehyde <=> (2S,4S)-4-Hydroxy-2,3,4,5-tetrahydrodipicolinate. L-Aspartate 4-semialdehyde + Pyruvate <=> (2S,4S)-4-Hydroxy-2,3,4,5-tetrahydrodipicolinate + H2O (R10147, EC 4.3.3.7). Catalysed by 4-hydroxy-tetrahydrodipicolinate synthase: CB0940_03563.
  L-Tryptophan <=> Tryptamine. L-Tryptophan <=> Tryptamine + CO2 (R00685, EC 4.1.1.105, 4.1.1.28). Catalysed by aromatic-L-amino-acid/L-tryptophan decarboxylase: CB0940_08778.
  Amylose <=> Starch (R02110, EC 2.4.1.18). Catalysed by 1,4-alpha-glucan branching enzyme: CB0940_03397.
  6,8-Dimethyl-6,7-didehydroergoline <=> Festuclavine. Festuclavine + NAD+ <=> 6,8-Dimethyl-6,7-didehydroergoline + NADH + H+ (R10163, EC 1.5.1.44). Catalysed by festuclavine dehydrogenase: CB0940_09201.
  Lycopene <=> gamma-Carotene (R05341, EC 5.5.1.19). Catalysed by 15-cis-phytoene synthase / lycopene beta-cyclase: CB0940_02235.
  gamma-Carotene <=> beta-Carotene (R03824, EC 5.5.1.19). Catalysed by 15-cis-phytoene synthase / lycopene beta-cyclase: CB0940_02235.
  L-Arogenate <=> L-Phenylalanine. L-Arogenate <=> L-Phenylalanine + H2O + CO2 (R00691, EC 4.2.1.51). Catalysed by prephenate dehydratase: CB0940_09880.
  O-Acetyl-L-serine + Hydrogen sulfide <=> L-Cysteine. O-Acetyl-L-serine + Hydrogen sulfide <=> L-Cysteine + Acetate (R00897, EC 2.5.1.47). Catalysed by cysteine synthase: CB0940_04624, CB0940_09151; O-acetylhomoserine/O-acetylserine sulfhydrylase: CB0940_02649.
  3-Dehydroshikimate <=> 3,4-Dihydroxybenzoate. 3-Dehydroshikimate <=> 3,4-Dihydroxybenzoate + H2O (R01627, EC 4.2.1.118). Catalysed by 3-dehydroshikimate dehydratase: CB0940_06133, CB0940_09467.
  (R)-Mevalonate <=> Mevalonyl-CoA (R13751). Catalysed by mevalonyl-CoA ligase: CB0940_04840, CB0940_11905.
  Anhydromevalonyl-CoA + N5-Hydroxy-L-ornithine => N5-Anhydromevalonyl-N5-hydroxy-L-ornithine. N5-Hydroxy-L-ornithine + Anhydromevalonyl-CoA <=> N5-Anhydromevalonyl-N5-hydroxy-L-ornithine + CoA (R13753, EC 2.3.1.-). Catalysed by N5-hydroxy-L-ornithine N5-transacylase: CB0940_04843.
  L-Histidine => Hercynine. L-Histidine + 3 S-Adenosyl-L-methionine + H+ <=> Hercynine + 3 S-Adenosyl-L-homocysteine (R01169, EC 2.1.1.44). Catalysed by L-histidine Nalpha-methyltransferase / hercynylcysteine S-oxide synthase: CB0940_06825.
  trans,trans-Farnesyl diphosphate <=> ditrans,polycis-Polyprenyl diphosphate. trans,trans-Farnesyl diphosphate + n Isopentenyl diphosphate <=> ditrans,polycis-Polyprenyl diphosphate + n Diphosphate (R05556, EC 2.5.1.87). Catalysed by ditrans,polycis-polyprenyl diphosphate synthase: CB0940_08454; dehydrodolichyl diphosphate syntase complex subunit NUS1: CB0940_00067.
  trans,trans-Farnesyl diphosphate <=> all-trans-Hexaprenyl diphosphate. trans,trans-Farnesyl diphosphate + 3 Isopentenyl diphosphate <=> all-trans-Hexaprenyl diphosphate + 3 Diphosphate (R09245, EC 2.5.1.83). Catalysed by hexaprenyl diphosphate synthase: CB0940_10267.
  trans,trans-Farnesyl diphosphate <=> S-Farnesyl protein. trans,trans-Farnesyl diphosphate + Protein-cysteine <=> S-Farnesyl protein + Diphosphate (R09844, EC 2.5.1.58). Catalysed by protein farnesyltransferase subunit beta: CB0940_08735; protein farnesyltransferase/geranylgeranyltransferase type-1 subunit alpha: CB0940_11215.
  S-Farnesyl protein <=> Protein C-terminal S-farnesyl-L-cysteine. S-Farnesyl protein + H2O <=> Protein C-terminal S-farnesyl-L-cysteine + Peptide (R09845, EC 3.4.24.84). Catalysed by STE24 endopeptidase: CB0940_11166; intramembrane prenyl-peptidase: CB0940_03104.
  Protein C-terminal S-farnesyl-L-cysteine <=> Protein C-terminal S-farnesyl-L-cysteine methyl ester. S-Adenosyl-L-methionine + Protein C-terminal S-farnesyl-L-cysteine <=> S-Adenosyl-L-homocysteine + Protein C-terminal S-farnesyl-L-cysteine methyl ester (R04496, EC 2.1.1.100). Catalysed by protein-S-isoprenylcysteine O-methyltransferase: CB0940_08376.
  Farnesylcysteine <=> 2-trans,6-trans-Farnesal. Farnesylcysteine + Oxygen + H2O <=> 2-trans,6-trans-Farnesal + L-Cysteine + Hydrogen peroxide (R09562, EC 1.8.3.5, 1.8.3.6). Catalysed by prenylcysteine oxidase / farnesylcysteine lyase: CB0940_05383.
  Lanosterol <=> 4,4-Dimethyl-5alpha-cholesta-8,14,24-trien-3beta-ol. Lanosterol + 6 Reduced ferredoxin + 6 H+ + 3 Oxygen <=> 4,4-Dimethyl-5alpha-cholesta-8,14,24-trien-3beta-ol + Formate + 6 Oxidized ferredoxin + 4 H2O (R12323, EC 1.14.15.36). Catalysed by sterol 14alpha-demethylase: CB0940_05116, CB0940_11379.
  Acyl-carrier protein + Malonyl-CoA <=> Malonyl-[acyl-carrier protein]. Malonyl-CoA + Acyl-carrier protein <=> CoA + Malonyl-[acyl-carrier protein] (R01626, EC 2.3.1.39). Catalysed by [acyl-carrier-protein] S-malonyltransferase: CB0940_05187.
  Acetyl-CoA + Oxaloacetate <=> Citrate. ATP + Citrate + CoA <=> ADP + Orthophosphate + Acetyl-CoA + Oxaloacetate (R00352, EC 2.3.3.8). Catalysed by ATP citrate (pro-S)-lyase: CB0940_07083, CB0940_07084.
  Acetyl-CoA <=> Malonyl-CoA. ATP + Acetyl-CoA + HCO3- <=> ADP + Orthophosphate + Malonyl-CoA (R00742, EC 6.4.1.2). Catalysed by acetyl-CoA carboxylase / biotin carboxylase 1: CB0940_08287.
  Acetaldehyde <=> Acetate. Acetaldehyde + NAD+ + H2O <=> Acetate + NADH + H+ (R00710, EC 1.2.1.3). Catalysed by aldehyde dehydrogenase (NAD+): CB0940_00914, CB0940_05132, CB0940_06012, CB0940_06734, CB0940_07045, CB0940_07665, CB0940_09080, CB0940_09793.
  Acetate <=> Acetyl-CoA. ATP + Acetate + CoA <=> AMP + Diphosphate + Acetyl-CoA (R00235, EC 6.2.1.1). Catalysed by acetyl-CoA synthetase: CB0940_00307, CB0940_08420.
  Propanoyl-CoA + Acetyl-CoA <=> 2-Methylacetoacetyl-CoA. Propanoyl-CoA + Acetyl-CoA <=> CoA + 2-Methylacetoacetyl-CoA (R00927, EC 2.3.1.16). Catalysed by acetyl-CoA acyltransferase 1: CB0940_03290, CB0940_06110, CB0940_07986.
  cis-beta-D-Glucosyl-2-hydroxycinnamate <=> cis-2-Hydroxycinnamate. cis-beta-D-Glucosyl-2-hydroxycinnamate + H2O <=> cis-2-Hydroxycinnamate + D-Glucose (R04998, EC 3.2.1.21). Catalysed by beta-glucosidase: CB0940_11847; beta-glucosidase: CB0940_00187, CB0940_00267, CB0940_00780, CB0940_01642, CB0940_04539, CB0940_07822, CB0940_08946, CB0940_09408, CB0940_11200, CB0940_11367, CB0940_11870, CB0940_11902, CB0940_11934, CB0940_12106; beta-glucosidase: CB0940_02166.
  trans-Cinnamate <=> Cinnamoyl-CoA. ATP + trans-Cinnamate + CoA <=> AMP + Diphosphate + Cinnamoyl-CoA (R02255, EC 6.2.1.12). Catalysed by 4-coumarate--CoA ligase: CB0940_00188, CB0940_00326, CB0940_01166, CB0940_02855, CB0940_10820.
  Very-long-chain acyl-CoA + Malonyl-CoA <=> Very-long-chain 3-oxoacyl-CoA. Very-long-chain acyl-CoA + Malonyl-CoA <=> Very-long-chain 3-oxoacyl-CoA + CO2 + CoA (R10825, EC 2.3.1.199). Catalysed by fatty acid elongase 3: CB0940_09732.
  Malonyl-CoA <=> Dodecanoyl-[acyl-carrier protein]. Malonyl-CoA + Acetyl-CoA <=> Dodecanoyl-[acyl-carrier protein] (R11671). Catalysed by 3-oxoacyl-[acyl-carrier protein] reductase: CB0940_02284, CB0940_02822, CB0940_06320, CB0940_06647, CB0940_08000, CB0940_08115; [acyl-carrier-protein] S-malonyltransferase: CB0940_05187.
  4-Hydroxybenzoate + all-trans-Nonaprenyl diphosphate <=> 3-Nonaprenyl-4-hydroxybenzoate. all-trans-Nonaprenyl diphosphate + 4-Hydroxybenzoate <=> Diphosphate + 3-Nonaprenyl-4-hydroxybenzoate (R07273, EC 2.5.1.39). Catalysed by 4-hydroxybenzoate polyprenyltransferase: CB0940_04546.
  Versicolorin B <=> Dihydrodemethylsterigmatocystin (R10480). Catalysed by oxidoreductase AflX: CB0940_02997; oxidoreductase AflY: CB0940_11356.
  L-Aspartate <=> Oxaloacetate. L-Aspartate + 2-Oxoglutarate <=> Oxaloacetate + L-Glutamate (R00355, EC 2.6.1.1). Catalysed by aspartate aminotransferase, cytoplasmic: CB0940_04365, CB0940_11836, CB0940_11998; aspartate aminotransferase, mitochondrial: CB0940_00310.
  Oxaloacetate <=> Phosphoenolpyruvate. ATP + Oxaloacetate <=> ADP + Phosphoenolpyruvate + CO2 (R00341, EC 4.1.1.49). Catalysed by phosphoenolpyruvate carboxykinase (ATP): CB0940_01758.
  Pyruvate <=> Phosphoenolpyruvate. ATP + Pyruvate <=> ADP + Phosphoenolpyruvate (R00200, EC 2.7.1.40). Catalysed by pyruvate kinase: CB0940_01879.
  Pyruvate <=> Acetyl-CoA. Pyruvate + CoA + NAD+ <=> Acetyl-CoA + CO2 + NADH + H+ (R00209, EC 1.2.1.104). Catalysed by pyruvate dehydrogenase E1 component subunit alpha: CB0940_08574; pyruvate dehydrogenase E1 component subunit beta: CB0940_06149; dihydrolipoyl dehydrogenase: CB0940_10101; pyruvate dehydrogenase E2 component (dihydrolipoyllysine-residue acetyltransferase): CB0940_03295.
  Caffeate <=> Caffeoyl-CoA. ATP + Caffeate + CoA <=> AMP + Diphosphate + Caffeoyl-CoA (R01943, EC 6.2.1.12). Catalysed by 4-coumarate--CoA ligase: CB0940_00188, CB0940_00326, CB0940_01166, CB0940_02855, CB0940_10820.
  Ferulate <=> Feruloyl-CoA. ATP + Ferulate + CoA <=> AMP + Diphosphate + Feruloyl-CoA (R02194, EC 6.2.1.12). Catalysed by 4-coumarate--CoA ligase: CB0940_00188, CB0940_00326, CB0940_01166, CB0940_02855, CB0940_10820.
  Sinapyl alcohol <=> Syringyl lignin (R03919, EC 1.11.1.21). Catalysed by catalase-peroxidase: CB0940_10897.
  Sinapate <=> Sinapoyl-CoA. ATP + Sinapate + CoA <=> AMP + Diphosphate + Sinapoyl-CoA (R02221, EC 6.2.1.12). Catalysed by 4-coumarate--CoA ligase: CB0940_00188, CB0940_00326, CB0940_01166, CB0940_02855, CB0940_10820.
  5-Hydroxyferulic acid <=> 5-Hydroxyferuloyl-CoA. 5-Hydroxyferulic acid + CoA + ATP <=> 5-Hydroxyferuloyl-CoA + AMP + Diphosphate (R06583, EC 6.2.1.12). Catalysed by 4-coumarate--CoA ligase: CB0940_00188, CB0940_00326, CB0940_01166, CB0940_02855, CB0940_10820.
  3,4-Dihydroxy-L-phenylalanine <=> Dopamine. 3,4-Dihydroxy-L-phenylalanine <=> Dopamine + CO2 (R02080, EC 4.1.1.28). Catalysed by aromatic-L-amino-acid/L-tryptophan decarboxylase: CB0940_08778.
  Dopamine <=> 3,4-Dihydroxyphenylacetaldehyde. Dopamine + H2O + Oxygen <=> 3,4-Dihydroxyphenylacetaldehyde + Ammonia + Hydrogen peroxide (R04300, EC 1.4.3.21, 1.4.3.4). Catalysed by monoamine oxidase: CB0940_02431, CB0940_11680; primary-amine oxidase: CB0940_02929, CB0940_05055, CB0940_05144, CB0940_09827, CB0940_10032, CB0940_10532, CB0940_10585.
  L-Tyrosine <=> 3-(4-Hydroxyphenyl)pyruvate. L-Tyrosine + H2O + Oxygen <=> 3-(4-Hydroxyphenyl)pyruvate + Ammonia + Hydrogen peroxide (R00729, EC 1.4.3.2). Catalysed by L-amino-acid oxidase: CB0940_08680.
  L-Tyrosine <=> 3,4-Dihydroxy-L-phenylalanine. L-Tyrosine + Oxygen <=> 3,4-Dihydroxy-L-phenylalanine + H2O (R00731, EC 1.14.18.1). Catalysed by tyrosinase: CB0940_02220, CB0940_03657, CB0940_03732, CB0940_04199, CB0940_05011, CB0940_05259, CB0940_05543, CB0940_06070, CB0940_06199, CB0940_07852, CB0940_10398, CB0940_10441, CB0940_10613.
  L-Tyrosine <=> 3-(4-Hydroxyphenyl)pyruvate. L-Tyrosine + 2-Oxoglutarate <=> 3-(4-Hydroxyphenyl)pyruvate + L-Glutamate (R00734, EC 2.6.1.1, 2.6.1.5, 2.6.1.57, 2.6.1.9). Catalysed by histidinol-phosphate aminotransferase: CB0940_11817; aromatic amino acid aminotransferase I / 2-aminoadipate transaminase: CB0940_04616; aspartate aminotransferase, cytoplasmic: CB0940_04365, CB0940_11836, CB0940_11998; aspartate aminotransferase, mitochondrial: CB0940_00310.
  L-Tyrosine <=> Tyramine. L-Tyrosine <=> Tyramine + CO2 (R00736, EC 4.1.1.28). Catalysed by aromatic-L-amino-acid/L-tryptophan decarboxylase: CB0940_08778.
  Tyramine <=> Dopamine. Tyramine + Oxygen + NADH + H+ <=> Dopamine + NAD+ + H2O (R02383, EC 1.14.18.1). Catalysed by tyrosinase: CB0940_02220, CB0940_03657, CB0940_03732, CB0940_04199, CB0940_05011, CB0940_05259, CB0940_05543, CB0940_06070, CB0940_06199, CB0940_07852, CB0940_10398, CB0940_10441, CB0940_10613.
  Coniferyl alcohol <=> Guaiacyl lignin (R02596, EC 1.11.1.21). Catalysed by catalase-peroxidase: CB0940_10897.
  4-Coumaryl alcohol <=> p-Hydroxyphenyl lignin (R04007, EC 1.11.1.21). Catalysed by catalase-peroxidase: CB0940_10897.
  Geranylgeranyl diphosphate <=> all-trans-Hexaprenyl diphosphate. Geranylgeranyl diphosphate + 2 Isopentenyl diphosphate <=> all-trans-Hexaprenyl diphosphate + 2 Diphosphate (R09246, EC 2.5.1.82). Catalysed by hexaprenyl diphosphate synthase: CB0940_10267.
  Dimethylallyl diphosphate <=> tRNA containing 6-isopentenyladenosine. Dimethylallyl diphosphate + tRNA adenine <=> Diphosphate + tRNA containing 6-isopentenyladenosine (R01122, EC 2.5.1.75). Catalysed by tRNA dimethylallyltransferase: CB0940_02460.
  Menaquinone <=> Menaquinol. Menaquinone + H+ + NADH <=> Menaquinol + NAD+ (R02964, EC 1.6.5.2). Catalysed by NAD(P)H dehydrogenase (quinone): CB0940_03878, CB0940_08948.
  Phylloquinol <=> Phylloquinone. Phylloquinone + NADH + H+ <=> Phylloquinol + NAD+ (R03816, EC 1.6.5.2). Catalysed by NAD(P)H dehydrogenase (quinone): CB0940_03878, CB0940_08948.
  L-Glutamate <=> 2-Oxoglutarate. 2 L-Glutamate + NAD+ <=> L-Glutamine + 2-Oxoglutarate + NADH + H+ (R00093, EC 1.4.1.14). Catalysed by glutamate synthase (NADH): CB0940_03694.
  2-Oxoglutarate <=> (R)-2-Hydroxybutane-1,2,4-tricarboxylate. Acetyl-CoA + H2O + 2-Oxoglutarate <=> (R)-2-Hydroxybutane-1,2,4-tricarboxylate + CoA (R00271, EC 2.3.3.14). Catalysed by homocitrate synthase: CB0940_11003.
  (R)-2-Hydroxybutane-1,2,4-tricarboxylate <=> (Z)-But-1-ene-1,2,4-tricarboxylate. (R)-2-Hydroxybutane-1,2,4-tricarboxylate <=> (Z)-But-1-ene-1,2,4-tricarboxylate + H2O (R03444, EC 4.2.1.-). Catalysed by homoaconitase: CB0940_05079.
  2-Oxoglutarate <=> Succinyl-CoA. 2-Oxoglutarate + CoA + NAD+ <=> Succinyl-CoA + CO2 + NADH + H+ (R08549, EC 1.2.1.105). Catalysed by 2-oxoglutarate dehydrogenase E1 component: CB0940_08451; dihydrolipoyl dehydrogenase: CB0940_10101; 2-oxoglutarate dehydrogenase E2 component (dihydrolipoamide succinyltransferase): CB0940_05360.
  L-Glutamate <=> L-Glutamyl 5-phosphate. ATP + L-Glutamate <=> ADP + L-Glutamyl 5-phosphate (R00239, EC 2.7.2.11). Catalysed by glutamate 5-kinase: CB0940_04106.
  L-Glutamate <=> N-Acetyl-L-glutamate. Acetyl-CoA + L-Glutamate <=> CoA + N-Acetyl-L-glutamate (R00259, EC 2.3.1.1). Catalysed by amino-acid N-acetyltransferase: CB0940_04280; glutamate N-acetyltransferase / amino-acid N-acetyltransferase: CB0940_09758.
  N-Acetyl-L-glutamate <=> N-Acetyl-L-glutamate 5-phosphate. ATP + N-Acetyl-L-glutamate <=> ADP + N-Acetyl-L-glutamate 5-phosphate (R02649, EC 2.7.2.8). Catalysed by N-acetyl-gamma-glutamyl-phosphate reductase / acetylglutamate kinase: CB0940_00395.
  Uroporphyrinogen I <=> Coproporphyrinogen I. Uroporphyrinogen I <=> Coproporphyrinogen I + 4 CO2 (R04972, EC 4.1.1.37). Catalysed by uroporphyrinogen decarboxylase: CB0940_04208.
  Coproporphyrinogen III <=> Coproporphyrin III. Coproporphyrinogen III + 3 Oxygen <=> Coproporphyrin III + 3 Hydrogen peroxide (R04178, EC 1.3.3.15). Catalysed by protoporphyrinogen/coproporphyrinogen III oxidase: CB0940_10413.
  Heme <=> Heme O. Heme + H2O + trans,trans-Farnesyl diphosphate <=> Heme O + Diphosphate (R07411, EC 2.5.1.141). Catalysed by heme o synthase: CB0940_01617.
  Heme O <=> Heme A. Heme O + H2O + 2 Acceptor <=> Heme A + 2 Reduced acceptor (R07412, EC 1.17.99.9). Catalysed by heme a synthase: CB0940_01891.
  3-Phospho-D-glycerate <=> 3-Phospho-D-glyceroyl phosphate. ATP + 3-Phospho-D-glycerate <=> ADP + 3-Phospho-D-glyceroyl phosphate (R01512, EC 2.7.2.3). Catalysed by phosphoglycerate kinase: CB0940_00745.
  3-Phospho-D-glycerate <=> 3-Phosphonooxypyruvate. 3-Phospho-D-glycerate + NAD+ <=> 3-Phosphonooxypyruvate + NADH + H+ (R01513, EC 1.1.1.95). Catalysed by D-3-phosphoglycerate dehydrogenase / 2-oxoglutarate reductase: CB0940_09348.
  L-Serine <=> Pyruvate. L-Serine <=> Pyruvate + Ammonia (R00220, EC 4.3.1.17, 4.3.1.19). Catalysed by threonine dehydratase: CB0940_01586, CB0940_07893; L-serine/L-threonine ammonia-lyase: CB0940_08559, CB0940_11577.
  L-Serine <=> O-Phospho-L-serine. O-Phospho-L-serine + H2O <=> L-Serine + Orthophosphate (R00582, EC 3.1.3.3). Catalysed by phosphoserine phosphatase: CB0940_05481.
  O-Phospho-L-serine <=> 3-Phosphonooxypyruvate. O-Phospho-L-serine + 2-Oxoglutarate <=> 3-Phosphonooxypyruvate + L-Glutamate (R04173, EC 2.6.1.52). Catalysed by phosphoserine aminotransferase: CB0940_03358.
  L-Serine <=> L-Cysteine. L-Serine + Hydrogen sulfide <=> L-Cysteine + H2O (R00891, EC 4.2.1.22). Catalysed by cystathionine beta-synthase: CB0940_04275.
  L-Serine <=> L-Cystathionine. L-Serine + L-Homocysteine <=> L-Cystathionine + H2O (R01290, EC 4.2.1.22). Catalysed by cystathionine beta-synthase: CB0940_04275.
  L-Cystathionine <=> L-Cysteine. L-Cystathionine + H2O <=> L-Cysteine + Ammonia + 2-Oxobutanoate (R01001, EC 4.4.1.1). Catalysed by cystathionine gamma-lyase: CB0940_00617.
  L-Cystathionine <=> L-Homocysteine. L-Cystathionine + H2O <=> L-Homocysteine + Ammonia + Pyruvate (R01286, EC 4.4.1.13). Catalysed by cysteine-S-conjugate beta-lyase: CB0940_04035.
  2-Oxo-5-methylthiopentanoic acid <=> Homomethionine. 2-Oxo-5-methylthiopentanoic acid + L-Amino acid <=> Homomethionine + 2-Oxo acid (R08622, EC 2.6.1.-). Catalysed by branched-chain amino acid aminotransferase: CB0940_01472, CB0940_04892, CB0940_11543, CB0940_11781.
  L-Homocysteine <=> L-Methionine. 5-Methyltetrahydropteroyltri-L-glutamate + L-Homocysteine <=> Tetrahydropteroyltri-L-glutamate + L-Methionine (R04405, EC 2.1.1.14). Catalysed by 5-methyltetrahydropteroyltriglutamate--homocysteine methyltransferase: CB0940_04831.
  L-Homocysteine <=> L-Methionine. S-Methyl-L-methionine + L-Homocysteine <=> 2 L-Methionine (R11063, EC 2.1.1.10). Catalysed by homocysteine S-methyltransferase: CB0940_00409.
  D-Glycerate <=> 2-Phospho-D-glycerate. D-Glycerate + ATP <=> 2-Phospho-D-glycerate + ADP (R08572, EC 2.7.1.165). Catalysed by glycerate 2-kinase: CB0940_07749.
  2-Phospho-D-glycerate <=> Phosphoenolpyruvate. 2-Phospho-D-glycerate <=> Phosphoenolpyruvate + H2O (R00658, EC 4.2.1.11). Catalysed by enolase 1/2/3: CB0940_11203.
  2-Phospho-D-glycerate <=> 3-Phospho-D-glycerate (R01518, EC 5.4.2.11, 5.4.2.12). Catalysed by 2,3-bisphosphoglycerate-dependent phosphoglycerate mutase: CB0940_05705; 2,3-bisphosphoglycerate-independent phosphoglycerate mutase: CB0940_09610.
  Ammonia <=> L-Glutamine. L-Glutamine + H2O <=> L-Glutamate + Ammonia (R00256, EC 6.3.5.5). Catalysed by carbamoyl-phosphate synthase large subunit: CB0940_03847; carbamoyl-phosphate synthase small subunit: CB0940_08852; carbamoyl-phosphate synthase / aspartate carbamoyltransferase: CB0940_06934.
  L-Proline <=> (S)-1-Pyrroline-5-carboxylate. L-Proline + NAD+ <=> (S)-1-Pyrroline-5-carboxylate + NADH + H+ (R01248, EC 1.5.1.2). Catalysed by pyrroline-5-carboxylate reductase: CB0940_08224, CB0940_08242, CB0940_09561, CB0940_10119.
  L-Proline <=> (S)-1-Pyrroline-5-carboxylate. L-Proline + NADP+ <=> (S)-1-Pyrroline-5-carboxylate + NADPH + H+ (R01251, EC 1.5.1.2). Catalysed by pyrroline-5-carboxylate reductase: CB0940_08224, CB0940_08242, CB0940_09561, CB0940_10119.
  ATP + Glycerol <=> ADP + sn-Glycerol 3-phosphate (R00847, EC 2.7.1.30). Catalysed by glycerol kinase: CB0940_08588, CB0940_08700.
  Links sn-Glycerol 3-phosphate and Glycerol. sn-Glycerol 3-phosphate + H2O <=> Glycerol + Orthophosphate (R00841, EC 3.1.3.21). Catalysed by glycerol-1-phosphatase: CB0940_00818.
  ATP + Glycerone <=> ADP + Glycerone phosphate (R01011, EC 2.7.1.29). Catalysed by triose/dihydroxyacetone kinase / FAD-AMP lyase (cyclizing): CB0940_01334, CB0940_02325.
  ADP <=> ATP. ATP + H2O <=> ADP + Orthophosphate (R00086, EC 3.6.1.5). Catalysed by Golgi apyrase: CB0940_06901.
  Links 1-Acylglycerol and Glycerol. 1-Acylglycerol + H2O <=> Glycerol + Fatty acid (R01351, EC 3.1.1.23). Catalysed by acylglycerol lipase: CB0940_00352; acylglycerol lipase: CB0940_03077.
  Links D-Glyceraldehyde and D-Glycerate. D-Glyceraldehyde + NAD+ + H2O <=> D-Glycerate + NADH + H+ (R01752, EC 1.2.1.3). Catalysed by aldehyde dehydrogenase (NAD+): CB0940_00914, CB0940_05132, CB0940_06012, CB0940_06734, CB0940_07045, CB0940_07665, CB0940_09080, CB0940_09793.
  Links Triacylglycerol and 1,2-Diacyl-sn-glycerol. Triacylglycerol + H2O <=> 1,2-Diacyl-sn-glycerol + Fatty acid (R02250, EC 3.1.1.3). Catalysed by triacylglycerol lipase: CB0940_07815; TAG lipase / steryl ester hydrolase / phospholipase A2 / LPA acyltransferase: CB0940_01903; TAG lipase / lysophosphatidylethanolamine acyltransferase: CB0940_01370; lipase ATG15: CB0940_03768, CB0940_06343.
  1,2-Diacyl-sn-glycerol <=> Phosphatidate. Phosphatidate + H2O <=> 1,2-Diacyl-sn-glycerol + Orthophosphate (R02239, EC 3.1.3.4). Catalysed by phosphatidate phosphatase LPIN: CB0940_11924; diacylglycerol diphosphate phosphatase / phosphatidate phosphatase: CB0940_01895.
  CDP-diacylglycerol <=> Phosphatidylserine. CDP-diacylglycerol + L-Serine <=> CMP + Phosphatidylserine (R01800, EC 2.7.8.8). Catalysed by CDP-diacylglycerol---serine O-phosphatidyltransferase: CB0940_05710.
  Phosphatidylserine <=> Phosphatidylethanolamine. Phosphatidylserine <=> Phosphatidylethanolamine + CO2 (R02055, EC 4.1.1.65). Catalysed by phosphatidylserine decarboxylase: CB0940_00293, CB0940_01500, CB0940_03040, CB0940_08047.
  Phosphatidylethanolamine <=> Phosphatidate. Phosphatidylethanolamine + H2O <=> Ethanolamine + Phosphatidate (R02051, EC 3.1.4.4). Catalysed by phospholipase D1/2: CB0940_02850, CB0940_03610, CB0940_07919.
  Phosphatidate <=> CDP-diacylglycerol. CTP + Phosphatidate <=> Diphosphate + CDP-diacylglycerol (R01799, EC 2.7.7.41). Catalysed by phosphatidate cytidylyltransferase: CB0940_03308.
  Phosphatidylcholine <=> Phosphatidate. Phosphatidylcholine + H2O <=> Phosphatidate + Choline (R01310, EC 3.1.4.4). Catalysed by phospholipase D1/2: CB0940_02850, CB0940_03610, CB0940_07919.
  Phosphatidate <=> 1-Acyl-sn-glycerol 3-phosphate. Phosphatidate + CoA <=> 1-Acyl-sn-glycerol 3-phosphate + Acyl-CoA (R02241, EC 2.3.1.51). Catalysed by lysophosphatidate acyltransferase: CB0940_08114; lysophospholipid acyltransferase: CB0940_09493; TAG lipase / steryl ester hydrolase / phospholipase A2 / LPA acyltransferase: CB0940_01903; 1-acylglycerol-3-phosphate O-acyltransferase: CB0940_08346.
  Links 1,2-Diacyl-sn-glycerol and Triacylglycerol. Phospholipid + 1,2-Diacyl-sn-glycerol <=> Lysophospholipid + Triacylglycerol (R05333, EC 2.3.1.158). Catalysed by phospholipid:diacylglycerol acyltransferase: CB0940_10472.
  Links Triacylglycerol and 1,2-Diacyl-sn-glycerol. Triacylglycerol + CoA <=> 1,2-Diacyl-sn-glycerol + Acyl-CoA (R02251, EC 2.3.1.20). Catalysed by diacylglycerol O-acyltransferase 1: CB0940_08831.
  1,2-Diacyl-sn-glycerol <=> Phosphatidate. CTP + 1,2-Diacyl-sn-glycerol <=> CDP + Phosphatidate (R09944, EC 2.7.1.174). Catalysed by diacylglycerol kinase (CTP): CB0940_11816.
  Phosphatidylcholine <=> (9Z,12Z,15Z)-Octadecatrienoic acid. Phosphatidylcholine + H2O <=> 1-Acyl-sn-glycero-3-phosphocholine + (9Z,12Z,15Z)-Octadecatrienoic acid (R07859, EC 3.1.1.4). Catalysed by TAG lipase / steryl ester hydrolase / phospholipase A2 / LPA acyltransferase: CB0940_01903; cytosolic phospholipase A2: CB0940_03315.
  Phosphatidylethanolamine <=> Phosphatidyl-N-methylethanolamine. S-Adenosyl-L-methionine + Phosphatidylethanolamine <=> S-Adenosyl-L-homocysteine + Phosphatidyl-N-methylethanolamine (R02056, EC 2.1.1.17). Catalysed by phosphatidylethanolamine/phosphatidyl-N-methylethanolamine N-methyltransferase: CB0940_01012, CB0940_05287; phosphatidylethanolamine N-methyltransferase: CB0940_07253.
  Phosphatidyl-N-methylethanolamine <=> Phosphatidyl-N-dimethylethanolamine. S-Adenosyl-L-methionine + Phosphatidyl-N-methylethanolamine <=> S-Adenosyl-L-homocysteine + Phosphatidyl-N-dimethylethanolamine (R03424, EC 2.1.1.71). Catalysed by phosphatidylethanolamine/phosphatidyl-N-methylethanolamine N-methyltransferase: CB0940_01012, CB0940_05287.
  Phosphatidyl-N-dimethylethanolamine <=> Phosphatidylcholine. S-Adenosyl-L-methionine + Phosphatidyl-N-dimethylethanolamine <=> S-Adenosyl-L-homocysteine + Phosphatidylcholine (R01320, EC 2.1.1.71). Catalysed by phosphatidylethanolamine/phosphatidyl-N-methylethanolamine N-methyltransferase: CB0940_01012, CB0940_05287.
  Phosphatidylethanolamine <=> 1,2-Diacyl-sn-glycerol. CDP-ethanolamine + 1,2-Diacyl-sn-glycerol <=> CMP + Phosphatidylethanolamine (R02057, EC 2.7.8.1). Catalysed by ethanolaminephosphotransferase: CB0940_02245, CB0940_03860.

Name of this pathway: Biosynthesis of secondary metabolites - Cercospora beticola
KEGG pathway cbet01110
